# Galactose Degradation/Leloir Pathway (SMP0430340)

Organism: Vibrio fluvialis I21563
Category: Metabolite Pathway / Metabolic
Propagated by homology from SMP0000903

## Summary
The degradation of galactose, also known as Leloir pathway, requires 3 main enzymes once Beta-D-galactose has been converted to galactose through an Aldose-1-epimerase. These are: galactokinase , galactose-1-phosphate uridylyltransferase and UDP-glucose 4-epimerase. Beta-D-galactose can be uptaken from the environment through a galactose proton symporter. It can also be produced by lactose degradation involving a lactose permease to uptake lactose from the environment and a beta-galactosidase to turn lactose into Beta-D-galactose. Galactose is degraded through the following process: Beta-D-galactose is introduced into the cytoplasm through a galactose proton symporter, or it can be synthesized from an alpha lactose that is introduced into the cytoplasm through a lactose permease. Alpha lactose interacts with water through a beta-galactosidase resulting in a beta-D-glucose and beta-D-galactose. Beta-D-galactose is isomerized into D-galactose. D-Galactose undergoes phosphorylation through a galactokinase, hence producing galactose 1 phosphate. On the other side of the pathway, a gluose-1-phosphate (product of the interaction of alpha-D-glucose 6-phosphate with a phosphoglucomutase resulting in a alpha-D-glucose-1-phosphate, an isomer of Glucose 1-phosphate, or an isomer of Beta-D-glucose 1-phosphate) interacts with UTP and a hydrogen ion in order to produce a uridine diphosphate glucose. This is followed by the interaction of galactose-1-phosphate with an established amount of uridine diphosphate glucose through a galactose-1-phosphate uridylyltransferase, which in turn output a glucose-1-phosphate and a uridine diphosphate galactose. The glucose -1-phosphate is transformed into a uridine diphosphate glucose through UTP--glucose-1-phosphate uridylyltransferase. The product, uridine diphosphate glucose, can undergo a reversible reaction in which it can be turned into uridine diphosphategalactose through an UDP-glucose 4-epimerase, and so the cycle can keep going as long as more lactose or galactose is imported into the cell.